Vancomycin resistance - Nostoc sp. PCC 7120
KEGG pathway ana01502
Organism: Nostoc sp. PCC 7120 (Prokaryotes > Bacteria > Cyanobacteriota > Nostoc)
Derived from the reference map by orthology, which does not show that the pathway is active here.
Class: Human Diseases > Drug resistance: antimicrobial

Vancomycin (VCM) is a glycopeptide antibiotic agent that inhibits the synthesis of peptidolgycan in the production of bacterial cell walls. It is active in most Gram-positive bacteria and acts by binding to the D-Ala-D-Ala C-terminus of pentapeptide, thus blocking the addition of subunits to the peptidoglycan backbone. The resistance to VCM was first described among enterococci in the late 1980s in Europe. Subsequently, vancomycin-resistant enteococci (VRE) have been observed in many countries. The genes encoding resistance are carried on plasmids that can tranfer themselves from cell to cell and on tranponsons that can jump from plamids to the chromosome. Up to now, at least six resistance operon types are characterized, namely VanA, VanB, VanC, VanD, VanE and VanG. The VanA and VanB operons are detected on plasmids or in the chromosome, whereas the rest are found in the chromosome. In addition, Streptomyces, which is non-pathogenic, non-glycopeptide-producing actinomycete, also shows high-level resistance to VCM. In Streptomyces, novel genes (vanK and vanJ) are characterized with no counterparts found in the resistance clusters of pathogenic bacteria. The expression of vancomycin resistance pathway is induced by the VanS-VanR two component system, and D-Ala-D-Lac or D-Ala-D-Ser dipsipeptides are formed in place of D-Ala-D-Ala dipeptide. Thus, VCM cannot bind to pentadepsipeptide[D-Lac] or pentadepsipeptide[D-Ser]. The D-Ala-D-Lac variation shows high levels of resistance to VCM, especially in VanA type, wheras the D-Ala-D-Ser variation shows low levels of resistance. The modified pepidoglycan can interact with cross-linking enzymes (PBPs), thus cell wall is successfully formed.

Genes:
all4116: hypothetical protein [K08641; EC 3.4.13.22]
all0980: D-alanyl-D-alanine ligase [K01921; EC 6.3.2.4]
alr2458: alanine racemase [K01775; EC 5.1.1.1]
murF (all0036): UDP-N-acetylmuramoylalanyl-D-glutamyl-2,6-diaminopimelate--D-alanyl-D-alanine ligase [K01929; EC 6.3.2.10]
all4316: phospho-N-acetylmuramoyl-pentapeptide-transferase [K01000; EC 2.7.8.13]
alr0477: phospho-N-acetylmuramoyl-pentapeptide-transferase [K02563; EC 2.4.1.227]
all3702: similar to D,D-carboxypeptidase [K07260; EC 3.4.17.14]
